156978.6 (emmamglass/ProbioticsAndWomensHealth): Transport
Organism: Corynebacterium imitans
42 reactions.
The model file names no subsystems; reactions are grouped by the subsystem or pathway that their identifiers have in BiGG, VMH, KEGG or MetaCyc, so a group may be only a fragment of its pathway.

1. L-tyrosine transport via diffusion (extracellular to periplasm)
   L-Tyrosine [extracellular] ⇌ L-Tyrosine [cytosol]

2. nitrite Reductase (Ubiquinole-8, periplasm)
   H+ [extracellular] + Nitrite [extracellular] + 3 Ubiquinol-8 [extracellular] → 2 H2O [cytosol] + NH3 [cytosol] + 3 Ubiquinone-8 [cytosol]

3. Mg2+-Importing Atpase, EC 3.6.3.2, 7.2.2.m
   H2O [extracellular] + Mg [extracellular] + ATP [cytosol] → ADP [cytosol] + Phosphate [cytosol] + H+ [cytosol] + Mg [cytosol]

4. Chloride/Proton Antiport
   2 Cl- [extracellular] + H+ [extracellular] ⇌ H+ [cytosol] + 2 Cl- [cytosol]

5. L-proline transport via diffusion (extracellular to periplasm)
   L-Proline [extracellular] ⇌ L-Proline [cytosol]

6. Monosaccharide-Transporting Atpase, EC 3.6.3.17
   Thyminose [extracellular] + H2O [extracellular] + ATP [cytosol] → ADP [cytosol] + Phosphate [cytosol] + H+ [cytosol] + Thyminose [cytosol]

7. Trans-Rxnavi-26433.Ce.Brachyexp.2-Deoxyribose_2-Deoxyribose
   Thyminose [extracellular] ⇌ Thyminose [cytosol]

8. Trans-Rxnbwi-115362.Ce.Maizeexp.Val_Val
   L-Valine [extracellular] ⇌ L-Valine [cytosol]

9. Riboflavin permease
   Riboflavin [extracellular] ⇌ Riboflavin [cytosol]

10. Light_rxn_1
   2 NADPH [cytosol] + O2 [cytosol] + 14 H+ [cytosol] → 2 H2O [extracellular] + 2 NADP [cytosol] + 12 H+ [extracellular]

11. Cotransport of L-methionine and H+
   2 L-Methionine [extracellular] + 2 H+ [extracellular] ⇌ 2 L-Methionine [cytosol] + 2 H+ [cytosol]

12. manganese transport in via permease (no H+)
   Mn2+ [extracellular] ⇌ Mn2+ [cytosol]

13. Nonpolar-Amino-Acid-Transporting Atpase, EC 3.6.3.22
   L-Tryptophan [extracellular] + H2O [extracellular] + ATP [cytosol] → ADP [cytosol] + Phosphate [cytosol] + L-Tryptophan [cytosol] + H+ [cytosol]

14. Rxnbwi-115367.Ce
   Co2+ [extracellular] + H2O [extracellular] + ATP [cytosol] ⇌ ADP [cytosol] + Phosphate [cytosol] + H+ [cytosol] + Co2+ [cytosol]

15. Cotransport of L-leucine and H+
   2 L-Leucine [extracellular] + 2 H+ [extracellular] ⇌ 2 H+ [cytosol] + 2 L-Leucine [cytosol]

16. Cotransport of L-cysteine and H+
   2 H+ [extracellular] + 2 L-Cysteine [extracellular] ⇌ 2 H+ [cytosol] + 2 L-Cysteine [cytosol]

17. calcium efflux  via ABC system, EC 3.6.3.-, 3.6.3.8, 7.2.2.h
   Ca2+ [extracellular] + H2O [extracellular] + ATP [cytosol] ⇌ ADP [cytosol] + Phosphate [cytosol] + Ca2+ [cytosol] + H+ [cytosol]

18. deoxyadenosine transport via diffusion (extracellular to periplasm)
   Deoxyadenosine [extracellular] ⇌ Deoxyadenosine [cytosol]

19. MAN6P transport in/out via proton symport
   D-mannose-6-phosphate [extracellular] + H+ [extracellular] ⇌ H+ [cytosol] + D-mannose-6-phosphate [cytosol]

20. Mannose-6-phosphate transport via phosphate antiport
   2 Phosphate [extracellular] + D-mannose-6-phosphate [extracellular] ⇌ 2 Phosphate [cytosol] + D-mannose-6-phosphate [cytosol]

21. Trithionate Reductase
   Trithionate [extracellular] + Ubiquinol-8 [extracellular] ⇌ Sulfite [cytosol] + H2S2O3 [cytosol] + Ubiquinone-8 [cytosol]

22. deoxyguanosine transport via diffusion (extracellular to periplasm)
   Deoxyguanosine [extracellular] ⇌ Deoxyguanosine [cytosol]

23. Oxaloacetate Decarboxylase (na pump)
   Oxaloacetate [extracellular] + H+ [extracellular] + 2 Na+ [extracellular] ⇌ CO2 [cytosol] + Pyruvate [cytosol] + 2 Na+ [cytosol]

24. Vitamin B6 Transport (Plasma Membrane)
   Pyridoxol [extracellular] ⇌ Pyridoxol [cytosol]

25. TRANS-RXN0-240.cp
   BIOT [extracellular] ⇌ BIOT [cytosol]

26. Nicotinamide Transport
   Nicotinamide [extracellular] ⇌ Nicotinamide [cytosol]

27. cytidine transport via diffusion (extracellular to periplasm)
   Cytidine [extracellular] ⇌ Cytidine [cytosol]

28. Cotransport of L-phenylalanine and H+
   2 L-Phenylalanine [extracellular] + 2 H+ [extracellular] ⇌ 2 L-Phenylalanine [cytosol] + 2 H+ [cytosol]

29. Thiamine transport via diffusion (extracellular to periplasm)
   Thiamin [extracellular] ⇌ Thiamin [cytosol]

30. Folate Transport (Plasma Membrane)
   Folate [extracellular] ⇌ Folate [cytosol]

31. L-Lysine Transport Out Via Proton Antiport Reversible
   L-Lysine [extracellular] + H+ [extracellular] ⇌ L-Lysine [cytosol] + H+ [cytosol]

32. glucose transport via diffusion (extracellular to periplasm)
   D-Glucose [extracellular] ⇌ D-Glucose [cytosol]

33. Asparagine/Na+ symporter
   L-Asparagine [extracellular] + Na+ [extracellular] ⇌ L-Asparagine [cytosol] + Na+ [cytosol]

34. L-Isoleucine Transport In Via Sodium Symport
   L-Isoleucine [extracellular] + Na+ [extracellular] ⇌ L-Isoleucine [cytosol] + Na+ [cytosol]

35. Cotransport of L-glycine and H+
   2 Glycine [extracellular] + 2 H+ [extracellular] ⇌ 2 Glycine [cytosol] + 2 H+ [cytosol]

36. sodium independent glutamine/arginine exchange
   L-Arginine [extracellular] + L-Glutamine [extracellular] ⇌ L-Arginine [cytosol] + L-Glutamine [cytosol]

37. aspartate-glutamate peroxisomal shuttle
   L-Glutamate [extracellular] + L-Aspartate [extracellular] ⇌ L-Glutamate [cytosol] + L-Aspartate [cytosol]

38. Cotransport of L-serine and H+
   2 L-Serine [extracellular] + 2 H+ [extracellular] ⇌ 2 L-Serine [cytosol] + 2 H+ [cytosol]

39. Phosphate Transport In/Out Via Three Na+ Symporter, EC 2.A.58.-.-
   Phosphate [extracellular] + 3 Na+ [extracellular] ⇌ Phosphate [cytosol] + 3 Na+ [cytosol]

40. Cotransport of L-histidine and H+
   2 H+ [extracellular] + 2 L-Histidine [extracellular] ⇌ 2 H+ [cytosol] + 2 L-Histidine [cytosol]

41. L-threonine  via sodium symport (periplasm)
   L-Threonine [extracellular] + Na+ [extracellular] ⇌ L-Threonine [cytosol] + Na+ [cytosol]

42. Cotransport of L-alanine and H+
   2 L-Alanine [extracellular] + 2 H+ [extracellular] ⇌ 2 L-Alanine [cytosol] + 2 H+ [cytosol]